Lachnobacterium_bovis_C6A12_[LacbovC6A12_FD]-draft (thh32/MiMiC2): Entner-Doudoroff pathway III (semi-phosphorylative)
Organism: Lachnobacterium bovis C6A12
12 reactions and 4 genes.

- 2-Phospho-D-glycerate ⇌ H2O + Phosphoenolpyruvate in the cytosol. 2-phospho-D-glycerate hydro-lyase (phosphoenolpyruvate-forming) (EC 4.2.1.11), encoded by scaffold00006_8074_6827. KEGG R00658; MetaNetX MNXR97932.
- H+ + ADP + Phosphoenolpyruvate → Pyruvate + ATP in the cytosol. ATP:pyruvate 2-O-phosphotransferase (EC 2.7.1.40), encoded by scaffold00011_50514_51926. KEGG R00200; MetaNetX MNXR103371.
- (2R)-2-hydroxy-4-oxopentanedioate ⇌ Glyoxalate + Pyruvate in the cytosol. D-4-Hydroxy-2-oxoglutarate glyoxylate-lyase (EC 4.1.1.112, 4.1.1.3, 7.2.4.2), encoded by scaffold00004_129599_130981.
- H+ + Phosphoenolpyruvate + GDP → Pyruvate + GTP in the cytosol. GTP:pyruvate 2-O-phosphotransferase (EC 2.7.1.40), encoded by scaffold00011_50514_51926. KEGG R00430; MetaNetX MNXR100460.
- H+ + Phosphoenolpyruvate + CDP → Pyruvate + CTP in the cytosol. CTP:pyruvate 2-O-phosphotransferase (EC 2.7.1.40), encoded by scaffold00011_50514_51926. KEGG R00572; MetaNetX MNXR103373.
- H+ + Phosphoenolpyruvate + UDP → Pyruvate + UTP in the cytosol. UTP:pyruvate 2-O-phosphotransferase (EC 2.7.1.40), encoded by scaffold00011_50514_51926. KEGG R00659; MetaNetX MNXR103372.
- H+ + Phosphoenolpyruvate + IDP → Pyruvate + ITP in the cytosol. ITP:pyruvate 2-O-phosphotransferase (EC 2.7.1.40), encoded by scaffold00011_50514_51926. KEGG R00724; MetaNetX MNXR103374.
- H+ + Phosphoenolpyruvate + dADP → Pyruvate + dATP in the cytosol. dATP:pyruvate 2-O-phosphotransferase (EC 2.7.1.40), encoded by scaffold00011_50514_51926. KEGG R01138; MetaNetX MNXR97145.
- H+ + Phosphoenolpyruvate + dGDP → Pyruvate + dGTP in the cytosol. dGTP:pyruvate 2-O-phosphotransferase (EC 2.7.1.40), encoded by scaffold00011_50514_51926. KEGG R01858; MetaNetX MNXR95613.
- H+ + Phosphoenolpyruvate + NDP → Pyruvate + NTP in the cytosol. NTP:pyruvate O2-phosphotransferase (EC 2.7.1.40), encoded by scaffold00011_50514_51926. KEGG R02320; MetaNetX MNXR107441.
- 2-Phospho-D-glycerate ⇌ 3-Phosphoglycerate in the cytosol. 2-Phospho-D-glycerate 2,3-phosphomutase (EC 5.4.2.12), encoded by scaffold00010_16298_17836. KEGG R01518; MetaNetX MNXR102547.
- 3-Phospho-D-erythronate ⇌ H2O + Phosphoenol-4-deoxy-3-tetrulosonate in the cytosol. 3-Phospho-D-erythronate hydro-lyase (EC 4.2.1.11), encoded by scaffold00006_8074_6827. KEGG R04206; MetaNetX MNXR108733.